One subsystem of GEM_ADVE_OB3b_pMMO_UT (junwony/OB3b_GEM), a genome-scale metabolic model of an organism or community that the file does not name: 8 reactions and 7 genes.
The model file names no subsystems; reactions are grouped by the subsystem or pathway that their identifiers have in BiGG, VMH, KEGG or MetaCyc, so a group may be only a fragment of its pathway.

reaction | equation | compartment | EC | gene rule | PMID
ATP:4-amino-5-hydroxymethyl-2-methylpyrimidine 5-phosphotransferase | ATP + Toxopyrimidine ⇌ ADP + H+ + 4-Amino-5-phosphomethyl-2-methylpyrimidine | cytosol | 2.7.1.49 | ADVE02_v2_12380 | -
ATP:4-amino-2-methyl-5-phosphomethylpyrimidine phosphotransferase | ATP + H+ + 4-Amino-5-phosphomethyl-2-methylpyrimidine ⇌ ADP + 4-Amino-2-methyl-5-diphosphomethylpyrimidine | cytosol | 2.7.4.7 | ADVE02_v2_12380 | -
2-methyl-4-amino-5-hydroxymethylpyrimidine-diphosphate:4-methyl-5-(2-phosphoethyl)-thiazole 2-methyl-4-aminopyridine-5-methenyltransferase | 4-Methyl-5--2-phosphoethyl-thiazole + 4-Amino-2-methyl-5-diphosphomethylpyrimidine ⇌ PPi + Thiamine phosphate | cytosol | 2.5.1.3 | ADVE02_v2_12145 and ADVE02_v2_13224 | -
ATP:thiamin-phosphate phosphotransferase | ATP + H+ + Thiamine phosphate ⇌ ADP + TPP | cytosol | 2.7.4.16 | ADVE02_v2_11021 | -
5-amino-1-(5-phospho-D-ribosyl)imidazole formate-lyase (decarboxylating, 4-amino-2-methyl-5-phosphomethylpyrimidine-forming) | S-Adenosyl-L-methionine + AIR ⇌ CO + Formate + L-Methionine + H+ + 4-Amino-5-phosphomethyl-2-methylpyrimidine + 5'-Deoxyadenosine | cytosol | 4.1.99.17 | ADVE02_v2_14134 | -
glycine oxidase | Glycine → 3 H+ + Iminoglycine | cytosol | 1.4.3.19 | ADVE02_v2_12142 | -
1-Deoxy-D-xylulose-5-phosphate pyruvate-lyase (carboxylating) | Pyruvate + H+ + Glyceraldehyde3-phosphate → CO2 + 1-deoxy-D-xylulose5-phosphate | cytosol | 2.2.1.7 | ADVE02_v2_13200 | -
ATP:thiamine diphosphotransferase | ATP + Thiamin → H+ + TPP + AMP | cytosol | 2.7.6.2 | - | -

Genes: ADVE02_v2_12145, ADVE02_v2_13224, ADVE02_v2_12380, ADVE02_v2_12142, ADVE02_v2_13200, ADVE02_v2_11021, ADVE02_v2_14134

Subsystem: Thiamine metabolism